AGORA2 Lactobacillus plantarum ERR2221349: Ubiquinone and other terpenoid-quinone biosynthesis
Organism: Lactobacillus plantarum ERR2221349
18 reactions and 1 gene.
Reactions are grouped by the subsystem they have in other AGORA2 strains.

1. Chorismate pyruvate lyase (CHRPL), EC 4.1.3.40
   chorismate => 4-hydroxybenzoate + Pyruvate  (cytoplasm)
   MetaNetX MNXR1161

2. Hydroxybenzoate octaprenyltransferase (HBZOPT), EC 2.5.1.39
   4-hydroxybenzoate + all-trans-Octaprenyl diphosphate => 3-Octaprenyl-4-hydroxybenzoate + Diphosphate  (cytoplasm)
   MetaNetX MNXR55621

3. Octaprenyl-hydroxybenzoate decarboxylase (OPHBDC), EC 4.1.1.-
   3-Octaprenyl-4-hydroxybenzoate + H+ => 2-Octaprenylphenol + CO2  (cytoplasm)
   Genes: ERR2221349.contigs.RAST.CDS.2552
   MetaNetX MNXR3978

4. 2-Octaprenylphenol hydroxylase (anaerobic) (OPHHX3)
   2-Octaprenylphenol + 2 ATP + 3 H2O + NAD+ => 2-Octaprenyl-6-hydroxyphenol + 2 ADP + 3 H+ + NADH + 2 phosphate  (cytoplasm)
   MetaNetX MNXR3981

5. 2-octaprenyl-6-hydroxyphenol methylase (OHPHM), EC 2.1.1.222, 2.1.1.64
   2-Octaprenyl-6-hydroxyphenol + S-Adenosyl-L-methionine => 2-Octaprenyl-6-methoxyphenol + S-Adenosyl-L-homocysteine + H+  (cytoplasm)
   MetaNetX MNXR3953

6. 2-octaprenyl-6-methoxyphenol hydroxylase (anaerobic) (OMPHHX3), EC 1.14.13.-
   2-Octaprenyl-6-methoxyphenol + 2 ATP + 3 H2O + NAD+ => 2-Octaprenyl-6-methoxy-1,4-benzoquinol + 2 ADP + 3 H+ + NADH + 2 phosphate  (cytoplasm)

7. 2-Octaprenyl-6-methoxy-benzoquinol methylase (OMBZLM), EC 2.1.1.201
   2-Octaprenyl-6-methoxy-1,4-benzoquinol + S-Adenosyl-L-methionine => 2-Octaprenyl-3-methyl-6-methoxy- 1,4-benzoquinol + S-Adenosyl-L-homocysteine + H+  (cytoplasm)
   MetaNetX MNXR69584

8. 2-Octaprenyl-3-methyl-6-methoxy-1,4-benzoquinol hydroxylase (anaerobic) (OMMBLHX3), EC 1.14.13.-
   2-Octaprenyl-3-methyl-6-methoxy- 1,4-benzoquinol + 2 ATP + 3 H2O + NAD+ => 2-Octaprenyl-3-methyl-5-hydroxy-6-methoxy-1,4-benzoquinol + 2 ADP + 3 H+ + NADH + 2 phosphate  (cytoplasm)
   MetaNetX MNXR69587

9. 3-Dimethylubiquinonol 3-methyltransferase (DMQMT), EC 2.1.1.64
   2-Octaprenyl-3-methyl-5-hydroxy-6-methoxy-1,4-benzoquinol + S-Adenosyl-L-methionine => S-Adenosyl-L-homocysteine + H+ + Ubiquinol-8  (cytoplasm)
   MetaNetX MNXR1632

10. S-adenosylmethione:2-demthylmenaquinone methyltransferase (menaquinone 7), reversed (AMMQT7rev), EC 2.1.1.163
   S-Adenosyl-L-homocysteine + H+ + Menaquinone 7 => 2-Demethylmenaquinone 7 + S-Adenosyl-L-methionine  (cytoplasm)
   MetaNetX MNXR81103

11. 1,4-dihydroxy-2-naphthoate polyprenyltransferase (DHNAOT7), EC 2.5.1.74
   2-Demethylmenaquinone 7 + CO2 + NADH + Diphosphate => 1,4-Dihydroxy-2-naphthoate + all-trans-Heptaprenyl diphosphate + NAD+  (cytoplasm)
   MetaNetX MNXR79883

12. 1,4-dihydroxy-2-naphthoate octaprenyltransferase (DHNAOT4), EC 2.5.1.74
   1,4-Dihydroxy-2-naphthoate + H+ + all-trans-Octaprenyl diphosphate => 2-Demethylmenaquinol 8 + CO2 + Diphosphate  (cytoplasm)
   MetaNetX MNXR55224

13. S-adenosylmethione:2-demthylmenaquinole methyltransferase (menaquinone 8) (AMMQLT8), EC 2.1.1.163
   2-Demethylmenaquinol 8 + S-Adenosyl-L-methionine => S-Adenosyl-L-homocysteine + H+ + Menaquinol 8  (cytoplasm)
   MetaNetX MNXR710

14. 2 succinyl 6 hydroxy 2 4 cyclohexadiene 1 carboxylate synthase (2S6HCC), EC 4.2.99.20, 2.2.1.9
   2-Oxoglutarate + H+ + Isochorismate <=> 2-Succinyl-6-hydroxy-2,4-cyclohexadiene-1-carboxylate + CO2 + Pyruvate  (cytoplasm)
   MetaNetX MNXR27537

15. O-succinylbenzoate-CoA synthase (SUCBZS), EC 4.2.1.-
   2-Succinyl-6-hydroxy-2,4-cyclohexadiene-1-carboxylate => H2O + o-Succinylbenzoate  (cytoplasm)
   MetaNetX MNXR4945

16. o-succinylbenzoate-CoA ligase (SUCBZL), EC 6.2.1.26
   ATP + CoA + o-Succinylbenzoate => AMP + Diphosphate + O-Succinylbenzoyl-CoA  (cytoplasm)
   MetaNetX MNXR4944

17. naphthoate synthase (NPHS), EC 4.1.3.36
   O-Succinylbenzoyl-CoA => CoA + 1,4-Dihydroxy-2-naphthoate  (cytoplasm)
   MetaNetX MNXR3857

18. isochorismate synthase (ICHORS), EC 5.4.99.6
   chorismate <=> Isochorismate  (cytoplasm)
   MetaNetX MNXR3070